AGORA2 Escherichia coli KTE33: Sulfur metabolism
Organism: Escherichia coli KTE33
14 reactions and 21 genes.

1. S-Alkyl-L-cysteine S-oxide alkyl-sulfenate-lyase (ACOASL)
   S-Alkyl-L-cysteine S-oxide <-> 2-aminoacrylic acid + Alkyl sulfenate  (cytosol)
   Genes: WEW_RS02940 or WP_010356640.1

2. Adenosine phosphosulfate reductase (Menaquinol) (APSRmq), EC 1.8.4.8
   Menaquinol 8 + Phosphoadenosine phosphosulfate -> 2 H+ + Menaquinone 8 + adenosine 3,5-bismonophosphate(4-) + Sulfite  (cytosol)
   Genes: 1169351.3.3006_12.peg

3. 3-Phosphoadenylylsulfate:triglucosyl-1-O-alkyl-2-O-acylglycerol 6-sulfotransferase (TGAAGST)
   alpha-D-Glucosyl-1,6-alpha-D-glucosyl-1,6-alpha-D-glucosyl-1,3-1-O- alkyl-2-O-acylglycerol + Phosphoadenosine phosphosulfate <-> 6-Sulfo-alpha-D-glucosyl-1,6-alpha-D-glucosyl-1,6-alpha-D-glucosyl- 1,3-1-O-alkyl-2-O-acylglycerol + H+ + adenosine 3,5-bismonophosphate(4-)  (cytosol)
   Genes: WP_016159766.1

4. sulfite reductase (NADPH2) (SULRi), EC 1.8.1.2
   5 H+ + 3 NADPH + Sulfite -> 3 H2O + Hydrogen sulfide + 3 NADP+  (cytosol)
   Genes: 1169351.3.3007_14.peg or 1169351.3.3008_15.peg

5. Thiosulfate Sulfurtransferase (THSFST), EC 2.8.1.1
   hydrogen cyanide + thiosulfate(2-) <-> H+ + Sulfite + thiocyanate  (cytosol)
   Genes: WEW_RS05495

6. thiol-containing-reductant:hydroperoxide oxidoreductase (H2O2OR)
   2 Aryl thiol + Hydroperoxide <-> H2O + alcohol + Oxidized thiol-containing reductant (R-S-S-R)  (cytosol)
   Genes: WP_001068679.1

7. 2-mercaptoethanesulfonate,acetoacetate:NADP+ oxidoreductase (MESAAOR)
   Acetoacetate + Coenzyme M + NADP+ <-> CO2 + NADPH + 2-(2-Oxopropylthio)ethanesulfonate  (cytosol)
   Genes: WP_016158979.1

8. S-Methyl-3-phospho-1-thio-D-glycerate phosphohydrolase (MPTGPH)
   H2O + S-Methyl-3-phospho-1-thio-D-glycerate <-> H+ + S-Methyl-1-thio-D-glycerate + phosphate  (cytosol)
   Genes: WP_016159527.1 or WEW_RS05695

9. Sulfoacetaldehyde acetyltransferase (SACALDACT), EC 2.3.3.15
   phosphate + Sulfoacetaldehyde -> Acetyl phosphate + H+ + Sulfite  (cytosol)
   Genes: WP_016159229.1 or WEW_RS08795

10. Sulfate adenyltransferase (SADT2), EC 2.7.7.4
   ATP + GTP + H2O + sulfate -> 5-adenylyl sulfate(2-) + GDP + phosphate + Diphosphate  (cytosol)
   Genes: (WP_000372392.1 or WEW_RS04710) and WEW_RS04715

11. Taurine dioxygenase (TAUDO), EC 1.14.11.17
   2-Oxoglutarate + O2 + Taurine -> Aminoacetaldehyde + CO2 + H+ + Sulfite + Succinate  (cytosol)
   Genes: WEW_RS08910

12. FMN-dependent monooxygenase taurine (TFMO2)
   Reduced FMN + O2 + Taurine -> Aminoacetaldehyde + FMN + H2O + H+ + Sulfite  (cytosol)
   Genes: WP_016158007.1 or WEW_RS20855

13. AMP,sulfite:thioredoxin-disulfide oxidoreductase(adenosine-5-phosphosulfate-forming) (PAAMOR), EC 1.8.4.10
   H2O + Phosphoadenosine phosphosulfate + Reduced thioredoxin -> AMP + 2 H+ + phosphate + Sulfite + Oxidized thioredoxin  (cytosol)
   Genes: WEW_RS04695 and unknown gene

14. Thioredoxin reductase (EC 1.8.1.9) (TRDRr)
   H+ + NADPH + Oxidized thioredoxin <-> NADP+ + Reduced thioredoxin  (cytosol)
   Genes: WEW_RS11345